Pathway: Metabolic pathways - Escherichia marmotae (part 9 of 9)
KEGG pathway ema01100
Organism: Escherichia marmotae (Prokaryotes > Bacteria > Enterobacteria > Escherichia)
Derived from the reference map by orthology, which does not show that the pathway is active here.

Further reactions
- (S)-Lactaldehyde <=> Methylglyoxal. (S)-Lactaldehyde + NAD+ <=> Methylglyoxal + NADH + H+ (R10715, EC 1.1.1.6). Catalysed by glycerol dehydrogenase: gldA.
- Nicotinamide-beta-riboside <=> Nicotinamide. Nicotinamide-beta-riboside + Orthophosphate <=> Nicotinamide + alpha-D-Ribose 1-phosphate (R02294, EC 2.4.2.1). Catalysed by purine-nucleoside phosphorylase: C1192_23425; purine-nucleoside phosphorylase: deoD.
- Nicotinamide-beta-riboside <=> Nicotinamide D-ribonucleotide. Nicotinamide D-ribonucleotide + H2O <=> Nicotinamide-beta-riboside + Orthophosphate (R02323, EC 3.1.3.5). Catalysed by 5'-nucleotidase: C1192_09340; 5'/3'-nucleotidase: C1192_21915.
- Nicotinamide D-ribonucleotide <=> NAD+. NAD+ + H2O <=> AMP + Nicotinamide D-ribonucleotide (R00103, EC 3.6.1.22, 3.6.1.9). Catalysed by NAD+ diphosphatase: C1192_18260; nucleoside triphosphate diphosphatase: C1192_21740.
- Nicotinamide D-ribonucleotide <=> NAD+. ATP + Nicotinamide D-ribonucleotide <=> Diphosphate + NAD+ (R00137, EC 2.7.7.1, 2.7.7.18). Catalysed by nicotinate-nucleotide adenylyltransferase: C1192_09510; HTH-type transcriptional regulator, transcriptional repressor of NAD biosynthesis genes: C1192_13025.
- Nicotinamide D-ribonucleotide <=> Nicotinate D-ribonucleotide. Nicotinamide D-ribonucleotide + H2O <=> Nicotinate D-ribonucleotide + Ammonia (R02322, EC 3.5.1.42). Catalysed by nicotinamide-nucleotide amidase: C1192_22155.
- Nicotinamide-beta-riboside <=> Nicotinamide D-ribonucleotide. ATP + Nicotinamide-beta-riboside <=> ADP + Nicotinamide D-ribonucleotide (R02324, EC 2.7.1.22). Catalysed by HTH-type transcriptional regulator, transcriptional repressor of NAD biosynthesis genes: C1192_13025.
- Propane-1,2-diol <=> Propanal. Propane-1,2-diol <=> Propanal + H2O (R02376, EC 4.2.1.28). Catalysed by propanediol dehydratase large subunit: pduC (C1192_01940); propanediol dehydratase medium subunit: pduD (C1192_01935); propanediol dehydratase small subunit: C1192_01930.
- Propane-1-ol <=> Propanal. Propane-1-ol + NAD+ <=> Propanal + NADH + H+ (R02377, EC 1.1.1.202). Catalysed by 1-propanol dehydrogenase: C1192_01880.
- L-Rhamnose <=> L-Rhamnulose (R02437, EC 5.3.1.14). Catalysed by L-rhamnose isomerase: rhaA (C1192_17715).
- L-Rhamnulose <=> L-Rhamnulose 1-phosphate. ATP + L-Rhamnulose <=> ADP + L-Rhamnulose 1-phosphate (R03014, EC 2.7.1.5). Catalysed by rhamnulokinase: C1192_17720.
- L-Rhamnulose 1-phosphate <=> Glycerone phosphate. L-Rhamnulose 1-phosphate <=> Glycerone phosphate + (S)-Lactaldehyde (R02263, EC 4.1.2.19). Catalysed by rhamnulose-1-phosphate aldolase: C1192_17710.
- L-Rhamnonate <=> 2-Dehydro-3-deoxy-L-rhamnonate. L-Rhamnonate <=> 2-Dehydro-3-deoxy-L-rhamnonate + H2O (R03774, EC 4.2.1.90). Catalysed by L-rhamnonate dehydratase: C1192_00655.
- 2-Dehydro-3-deoxy-L-rhamnonate <=> (S)-Lactaldehyde. 2-Dehydro-3-deoxy-L-rhamnonate <=> (S)-Lactaldehyde + Pyruvate (R02261, EC 4.1.2.53). Catalysed by 2-dehydro-3-deoxy-L-rhamnonate aldolase: C1192_00665.
- Deoxycytidine <=> Deoxyuridine. Deoxycytidine + H2O <=> Deoxyuridine + Ammonia (R02485, EC 3.5.4.5). Catalysed by cytidine deaminase: C1192_01240.
- Deoxyuridine <=> dUMP. ATP + Deoxyuridine <=> ADP + dUMP (R02099, EC 2.7.1.21). Catalysed by thymidine kinase: C1192_05905.
- Deoxyuridine <=> dUMP. dUMP + H2O <=> Deoxyuridine + Orthophosphate (R02102, EC 3.1.3.5, 3.1.3.89, 3.1.3.-). Catalysed by 5'-nucleotidase: C1192_09340; 5'/3'-nucleotidase: C1192_21915; 5'-deoxynucleotidase: C1192_00445; pyrimidine 5'-nucleotidase: C1192_13110.
- Deoxyuridine <=> Uracil. Deoxyuridine + Orthophosphate <=> Uracil + 2-Deoxy-D-ribose 1-phosphate (R02484, EC 2.4.2.3, 2.4.2.4, 2.4.2.1). Catalysed by uridine phosphorylase: C1192_16350; thymidine phosphorylase: deoA; purine-nucleoside phosphorylase: C1192_23425; purine-nucleoside phosphorylase: deoD.
- (R)-Lactaldehyde <=> Methylglyoxal. (R)-Lactaldehyde + NAD+ <=> Methylglyoxal + NADH + H+ (R02527, EC 1.1.1.79). Catalysed by glyoxylate/hydroxypyruvate reductase: C1192_07125.
- (R)-S-Lactoylglutathione <=> Methylglyoxal. (R)-S-Lactoylglutathione <=> Glutathione + Methylglyoxal (R02530, EC 4.4.1.5). Catalysed by lactoylglutathione lyase: C1192_03985.
- N-Trimethyl-2-aminoethylphosphonate <=> CMP-N-trimethyl-2-aminoethylphosphonate. CTP + N-Trimethyl-2-aminoethylphosphonate <=> Diphosphate + CMP-N-trimethyl-2-aminoethylphosphonate (R02590, EC 2.7.7.15). Catalysed by choline-phosphate cytidylyltransferase: C1192_11505.
- Mannitol <=> D-Mannitol 1-phosphate. Protein N(pi)-phospho-L-histidine + Mannitol <=> Protein histidine + D-Mannitol 1-phosphate (R02704, EC 2.7.1.197). Catalysed by mannitol PTS system EIIA component: cmtB (C1192_20905); mannitol PTS system EIICBA or EIICB component: C1192_17650, C1192_20910.
- beta-D-Fructose 6-phosphate <=> alpha-D-Glucose 6-phosphate. alpha-D-Glucose 6-phosphate <=> beta-D-Fructose 6-phosphate (R02740, EC 5.3.1.9). Catalysed by glucose-6-phosphate isomerase: C1192_18450.
- 2-Deoxy-D-ribose 1-phosphate <=> 2-Deoxy-D-ribose 5-phosphate (R02749, EC 5.4.2.7). Catalysed by phosphopentomutase: deoB, C1192_14735.
- 2-Deoxy-D-ribose 5-phosphate <=> D-Glyceraldehyde 3-phosphate. 2-Deoxy-D-ribose 5-phosphate <=> D-Glyceraldehyde 3-phosphate + Acetaldehyde (R01066, EC 4.1.2.4). Catalysed by deoxyribose-phosphate aldolase: C1192_13070.
- 2-Deoxy-D-ribose 5-phosphate <=> Deoxyribose. 2-Deoxy-D-ribose 5-phosphate + ADP <=> Deoxyribose + ATP (R02750, EC 2.7.1.15). Catalysed by ribokinase: C1192_16800.
- 3-Oxoacyl-[acyl-carrier protein] <=> (3R)-3-Hydroxyacyl-[acyl-carrier protein]. (3R)-3-Hydroxyacyl-[acyl-carrier protein] + NADP+ <=> 3-Oxoacyl-[acyl-carrier protein] + NADPH + H+ (R02767, EC 1.1.1.100). Catalysed by 3-oxoacyl-[acyl-carrier protein] reductase: C1192_06800.
- (3R)-3-Hydroxyacyl-[acyl-carrier protein] <=> trans-2,3-Dehydroacyl-[acyl-carrier protein]. (3R)-3-Hydroxyacyl-[acyl-carrier protein] <=> trans-2,3-Dehydroacyl-[acyl-carrier protein] + H2O (R10208, EC 4.2.1.59). Catalysed by 3-hydroxyacyl-[acyl-carrier protein] dehydratase / trans-2-decenoyl-[acyl-carrier protein] isomerase: C1192_07460; 3-hydroxyacyl-[acyl-carrier-protein] dehydratase: fabZ.
- UDP-N-acetylmuramoyl-L-alanine <=> UDP-N-acetylmuramoyl-L-alanyl-D-glutamate. ATP + UDP-N-acetylmuramoyl-L-alanine + D-Glutamate <=> ADP + Orthophosphate + UDP-N-acetylmuramoyl-L-alanyl-D-glutamate (R02783, EC 6.3.2.9). Catalysed by UDP-N-acetylmuramoylalanine--D-glutamate ligase: C1192_12530.
- UDP-N-acetylmuramoyl-L-alanyl-gamma-D-glutamyl-L-lysine <=> UDPMurNAc(oyl-L-Ala-D-gamma-Glu-L-Lys-D-Ala-D-Ala). ATP + UDP-N-acetylmuramoyl-L-alanyl-gamma-D-glutamyl-L-lysine + D-Alanyl-D-alanine <=> ADP + Orthophosphate + UDPMurNAc(oyl-L-Ala-D-gamma-Glu-L-Lys-D-Ala-D-Ala) (R04573, EC 6.3.2.10). Catalysed by UDP-N-acetylmuramoyl-tripeptide--D-alanyl-D-alanine ligase: C1192_12540.
- UDPMurNAc(oyl-L-Ala-D-gamma-Glu-L-Lys-D-Ala-D-Ala) <=> MurAc(oyl-L-Ala-D-gamma-Glu-L-Lys-D-Ala-D-Ala)-diphospho-undecaprenol. UDPMurNAc(oyl-L-Ala-D-gamma-Glu-L-Lys-D-Ala-D-Ala) + di-trans,poly-cis-Undecaprenyl phosphate <=> UMP + MurAc(oyl-L-Ala-D-gamma-Glu-L-Lys-D-Ala-D-Ala)-diphospho-undecaprenol (R05629, EC 2.7.8.13). Catalysed by phospho-N-acetylmuramoyl-pentapeptide-transferase: C1192_12535.
- MurAc(oyl-L-Ala-D-gamma-Glu-L-Lys-D-Ala-D-Ala)-diphospho-undecaprenol <=> Undecaprenyl-diphospho-N-acetylmuramoyl-(N-acetylglucosamine)-L-alanyl-gamma-D-glutamyl-L-lysyl-D-alanyl-D-alanine. MurAc(oyl-L-Ala-D-gamma-Glu-L-Lys-D-Ala-D-Ala)-diphospho-undecaprenol + UDP-N-acetyl-alpha-D-glucosamine <=> Undecaprenyl-diphospho-N-acetylmuramoyl-(N-acetylglucosamine)-L-alanyl-gamma-D-glutamyl-L-lysyl-D-alanyl-D-alanine + UDP (R05662, EC 2.4.1.227). Catalysed by UDP-N-acetylglucosamine--N-acetylmuramyl-(pentapeptide) pyrophosphoryl-undecaprenol N-acetylglucosamine transferase: murG.
- XTP <=> Xanthosine 5'-phosphate. XTP + H2O <=> Xanthosine 5'-phosphate + Diphosphate (R02720, EC 3.6.1.66). Catalysed by XTP/dITP diphosphohydrolase: C1192_20790.
- L-Sorbose <=> Sorbose 1-phosphate. Protein N(pi)-phospho-L-histidine + L-Sorbose <=> Protein histidine + Sorbose 1-phosphate (R04076, EC 2.7.1.206). Catalysed by sorbose PTS system EIIA component: C1192_18415; sorbose PTS system EIIB component: C1192_18410; sorbose PTS system EIIC component: C1192_18405; sorbose PTS system EIID component: C1192_18400.
- Pantetheine <=> Pantetheine 4'-phosphate. ATP + Pantetheine <=> ADP + Pantetheine 4'-phosphate (R02971, EC 2.7.1.33). Catalysed by type I pantothenate kinase: C1192_18135.
- UDP-N-acetylmuramoyl-L-alanine <=> UDP-N-acetylmuramate. ATP + UDP-N-acetylmuramate + L-Alanine <=> ADP + Orthophosphate + UDP-N-acetylmuramoyl-L-alanine (R03193, EC 6.3.2.8). Catalysed by UDP-N-acetylmuramate--alanine ligase: C1192_12515.
- O-Acetyl-L-homoserine <=> L-Cystathionine. O-Acetyl-L-homoserine + L-Cysteine <=> L-Cystathionine + Acetate (R03217, EC 2.5.1.48). Catalysed by cystathionine gamma-synthase: C1192_17935.
- Pseudouridine <=> Pseudouridine 5'-phosphate. ATP + Pseudouridine <=> ADP + Pseudouridine 5'-phosphate (R03315, EC 2.7.1.83). Catalysed by pseudouridine kinase: C1192_01100.
- (R)-3-(4-Hydroxyphenyl)lactate <=> 3-(4-Hydroxyphenyl)pyruvate. (R)-3-(4-Hydroxyphenyl)lactate + NAD+ <=> 3-(4-Hydroxyphenyl)pyruvate + NADH + H+ (R03337, EC 1.1.1.237). Catalysed by hydroxycarboxylate dehydrogenase B: C1192_08315.
- (R)-3-(4-Hydroxyphenyl)lactate <=> 3-(4-Hydroxyphenyl)pyruvate. (R)-3-(4-Hydroxyphenyl)lactate + NADP+ <=> 3-(4-Hydroxyphenyl)pyruvate + NADPH + H+ (R03339, EC 1.1.1.237). Catalysed by hydroxycarboxylate dehydrogenase B: C1192_08315.
- 3-(2,3-Dihydroxyphenyl)propanoate <=> 2-Hydroxy-6-oxonona-2,4-diene-1,9-dioate. 3-(2,3-Dihydroxyphenyl)propanoate + Oxygen <=> 2-Hydroxy-6-oxonona-2,4-diene-1,9-dioate (R04376, EC 1.13.11.16). Catalysed by 2,3-dihydroxyphenylpropionate 1,2-dioxygenase: mhpB.
- 2',3'-Cyclic AMP <=> 3'-AMP. 2',3'-Cyclic AMP + H2O <=> 3'-AMP (R03537, EC 3.1.4.16). Catalysed by 2',3'-cyclic-nucleotide 2'-phosphodiesterase / 3'-nucleotidase: cpdB (C1192_18875).
- 3'-AMP <=> Adenosine. 3'-AMP + H2O <=> Adenosine + Orthophosphate (R01562, EC 3.1.3.6). Catalysed by 2',3'-cyclic-nucleotide 2'-phosphodiesterase / 3'-nucleotidase: cpdB; 5'/3'-nucleotidase: C1192_21915.
- 2',3'-Cyclic UMP <=> 3'-UMP. 2',3'-Cyclic UMP + H2O <=> 3'-UMP (R03538, EC 3.1.4.16). Catalysed by 2',3'-cyclic-nucleotide 2'-phosphodiesterase / 3'-nucleotidase: cpdB.
- 3'-UMP <=> Uridine. 3'-UMP + H2O <=> Uridine + Orthophosphate (R01877, EC 3.1.3.6). Catalysed by 2',3'-cyclic-nucleotide 2'-phosphodiesterase / 3'-nucleotidase: cpdB; 5'/3'-nucleotidase: C1192_21915.
- Carbamate <=> Carbamoyl phosphate. ATP + Carbamate <=> ADP + Carbamoyl phosphate (R01395, EC 2.7.2.2, 6.3.5.5). Catalysed by carbamate kinase: C1192_09965, C1192_11045, arcC; carbamoyl-phosphate synthase large subunit: carB; carbamoyl-phosphate synthase small subunit: C1192_12820.
- D-Allose <=> D-Allose 6-phosphate. ATP + D-Allose <=> ADP + D-Allose 6-phosphate (R03576, EC 2.7.1.55). Catalysed by allose kinase: C1192_19530.
- D-Allulose 6-phosphate <=> D-Fructose 6-phosphate (R09031, EC 5.1.3.-). Catalysed by D-allulose-6-phosphate 3-epimerase: rpe (C1192_19525).
- L-Selenocysteine <=> L-Alanine + Hydrogen selenide. L-Selenocysteine + Reduced acceptor <=> Hydrogen selenide + L-Alanine + Acceptor (R03599, EC 4.4.1.16). Catalysed by cysteine desulfurase / selenocysteine lyase: C1192_03850.
- Hydrogen selenide <=> Selenophosphoric acid. ATP + Hydrogen selenide + H2O <=> AMP + Selenophosphoric acid + Orthophosphate (R03595, EC 2.7.9.3). Catalysed by selenide, water dikinase: C1192_03475.
- Selenophosphoric acid <=> L-Selenocysteinyl-tRNA(Sec). L-Seryl-tRNA(Sec) + Selenophosphoric acid <=> L-Selenocysteinyl-tRNA(Sec) + Orthophosphate (R08219, EC 2.9.1.1). Catalysed by L-seryl-tRNA(Ser) seleniumtransferase: C1192_17680.
- Glutaminyl-tRNA <=> L-Glutamine. ATP + L-Glutamine + tRNA(Gln) <=> AMP + Diphosphate + Glutaminyl-tRNA (R03652, EC 6.1.1.18). Catalysed by glutaminyl-tRNA synthetase: C1192_09315.
- Phylloquinone <=> Phylloquinol. Phylloquinone + NADH + H+ <=> Phylloquinol + NAD+ (R03816, EC 1.6.5.2). Catalysed by NAD(P)H dehydrogenase (quinone): C1192_07190; NAD(P)H dehydrogenase (quinone): C1192_18885.
- 2',3'-Cyclic CMP <=> 3'-CMP. 2',3'-Cyclic CMP + H2O <=> 3'-CMP (R03929, EC 3.1.4.16). Catalysed by 2',3'-cyclic-nucleotide 2'-phosphodiesterase / 3'-nucleotidase: cpdB.
- 3'-CMP <=> Cytidine. 3'-CMP + H2O <=> Cytidine + Orthophosphate (R02370, EC 3.1.3.6). Catalysed by 2',3'-cyclic-nucleotide 2'-phosphodiesterase / 3'-nucleotidase: cpdB; 5'/3'-nucleotidase: C1192_21915.
- 3-Hydroxyisovaleryl-CoA <=> 3-Methylcrotonyl-CoA. 3-Hydroxyisovaleryl-CoA <=> 3-Methylcrotonyl-CoA + H2O (R04137, EC 4.2.1.17). Catalysed by 3-hydroxyacyl-CoA dehydrogenase / enoyl-CoA hydratase / 3-hydroxybutyryl-CoA epimerase: fadJ; 3-hydroxyacyl-CoA dehydrogenase / enoyl-CoA hydratase / 3-hydroxybutyryl-CoA epimerase / enoyl-CoA isomerase: fadB.
- alpha-D-Galactosyl-(1->4)-beta-D-galactosyl-(1->4)-beta-D-glucosyl-(1<->1)-ceramide <=> Lactosylceramide. alpha-D-Galactosyl-(1->4)-beta-D-galactosyl-(1->4)-beta-D-glucosyl-(1<->1)-ceramide + H2O <=> D-Galactose + Lactosylceramide (R03618, EC 3.2.1.22). Catalysed by alpha-galactosidase: C1192_19420.
- (2S,3S)-3-Hydroxy-2-methylbutanoyl-CoA <=> 2-Methylacetoacetyl-CoA. (2S,3S)-3-Hydroxy-2-methylbutanoyl-CoA + NAD+ <=> 2-Methylacetoacetyl-CoA + NADH + H+ (R04203, EC 1.1.1.35). Catalysed by 3-hydroxyacyl-CoA dehydrogenase / enoyl-CoA hydratase / 3-hydroxybutyryl-CoA epimerase: fadJ; 3-hydroxyacyl-CoA dehydrogenase / enoyl-CoA hydratase / 3-hydroxybutyryl-CoA epimerase / enoyl-CoA isomerase: fadB.
- (2S,3S)-3-Hydroxy-2-methylbutanoyl-CoA <=> 2-Methylbut-2-enoyl-CoA. (2S,3S)-3-Hydroxy-2-methylbutanoyl-CoA <=> 2-Methylbut-2-enoyl-CoA + H2O (R04204, EC 4.2.1.17). Catalysed by 3-hydroxyacyl-CoA dehydrogenase / enoyl-CoA hydratase / 3-hydroxybutyryl-CoA epimerase: fadJ; 3-hydroxyacyl-CoA dehydrogenase / enoyl-CoA hydratase / 3-hydroxybutyryl-CoA epimerase / enoyl-CoA isomerase: fadB.
- 3-(3-Hydroxyphenyl)propanoic acid <=> 3-(2,3-Dihydroxyphenyl)propanoate. 3-(3-Hydroxyphenyl)propanoic acid + Oxygen + NADH + H+ <=> 3-(2,3-Dihydroxyphenyl)propanoate + H2O + NAD+ (R06786, EC 1.14.13.127). Catalysed by 3-(3-hydroxy-phenyl)propionate hydroxylase: mhpA.
- L-Selenocysteine <=> L-Selenocystathionine. O-Phosphorylhomoserine + L-Selenocysteine <=> L-Selenocystathionine + Orthophosphate (R04944, EC 2.5.1.48). Catalysed by cystathionine gamma-synthase: C1192_17935.
- L-Selenocystathionine <=> Selenohomocysteine. L-Selenocystathionine + H2O <=> Selenohomocysteine + Ammonia + Pyruvate (R04941, EC 4.4.1.13). Catalysed by cysteine-S-conjugate beta-lyase: C1192_20470; cysteine-S-conjugate beta-lyase: C1192_04145.
- Selenohomocysteine <=> L-Selenomethionine. Selenohomocysteine + 5-Methyltetrahydropteroyltri-L-glutamate <=> L-Selenomethionine + Tetrahydropteroyltri-L-glutamate (R09365, EC 2.1.1.13, 2.1.1.14). Catalysed by 5-methyltetrahydrofolate--homocysteine methyltransferase: C1192_18375; 5-methyltetrahydropteroyltriglutamate--homocysteine methyltransferase: C1192_16400.
- L-Selenomethionine <=> Selenomethionyl-tRNA(Met). ATP + L-Selenomethionine + tRNA(Met) <=> AMP + Diphosphate + Selenomethionyl-tRNA(Met) (R04773, EC 6.1.1.10). Catalysed by methionyl-tRNA synthetase: metG (C1192_01395).
- L-Selenocysteine <=> L-Selenocystathionine. O-Succinyl-L-homoserine + L-Selenocysteine <=> L-Selenocystathionine + Succinate (R04946, EC 2.5.1.48). Catalysed by cystathionine gamma-synthase: C1192_17935.
- D-Urobilinogen <=> Bilirubin beta-diglucuronide. Bilirubin beta-diglucuronide + 2 H2O + 3 Reduced acceptor <=> D-Urobilinogen + 2 D-Glucuronate + 3 Acceptor (R04979, EC 3.2.1.31). Catalysed by beta-glucuronidase: C1192_04170.
- 2',3'-Cyclic GMP <=> Guanosine 3'-phosphate. 2',3'-Cyclic GMP + H2O <=> Guanosine 3'-phosphate (R05135, EC 3.1.4.16). Catalysed by 2',3'-cyclic-nucleotide 2'-phosphodiesterase / 3'-nucleotidase: cpdB.
- Guanosine 3'-phosphate <=> Guanosine. Guanosine 3'-phosphate + H2O <=> Guanosine + Orthophosphate (R02148, EC 3.1.3.6). Catalysed by 2',3'-cyclic-nucleotide 2'-phosphodiesterase / 3'-nucleotidase: cpdB; 5'/3'-nucleotidase: C1192_21915.
- trans-3-Chloroallyl aldehyde <=> trans-3-Chloro-2-propene-1-ol. trans-3-Chloro-2-propene-1-ol + NAD+ <=> trans-3-Chloroallyl aldehyde + NADH + H+ (R05233, EC 1.1.1.1). Catalysed by S-(hydroxymethyl)glutathione dehydrogenase / alcohol dehydrogenase: C1192_10880; acetaldehyde dehydrogenase / alcohol dehydrogenase: C1192_05890; alcohol dehydrogenase, propanol-preferring: C1192_04770; alcohol dehydrogenase: C1192_17690.
- cis-3-Chloroallyl aldehyde <=> cis-3-Chloro-2-propene-1-ol. cis-3-Chloro-2-propene-1-ol + NAD+ <=> cis-3-Chloroallyl aldehyde + NADH + H+ (R05234, EC 1.1.1.1). Catalysed by S-(hydroxymethyl)glutathione dehydrogenase / alcohol dehydrogenase: C1192_10880; acetaldehyde dehydrogenase / alcohol dehydrogenase: C1192_05890; alcohol dehydrogenase, propanol-preferring: C1192_04770; alcohol dehydrogenase: C1192_17690.
- cis-2-Chloro-4-carboxymethylenebut-2-en-1,4-olide <=> 2-Chloromaleylacetate. cis-2-Chloro-4-carboxymethylenebut-2-en-1,4-olide + H2O <=> 2-Chloromaleylacetate (R05511, EC 3.1.1.45). Catalysed by carboxymethylenebutenolidase: C1192_16355, C1192_20505.
- Biuret <=> Urea-1-carboxylate. Biuret + H2O <=> Urea-1-carboxylate + Ammonia (R05563, EC 3.5.1.84). Catalysed by biuret amidohydrolase: C1192_16360.
- D-Galactarate <=> 5-Dehydro-4-deoxy-D-glucarate. D-Galactarate <=> 5-Dehydro-4-deoxy-D-glucarate + H2O (R05608, EC 4.2.1.42). Catalysed by galactarate dehydratase: garD (C1192_19995).
- Reduced riboflavin <=> Riboflavin. Reduced riboflavin + NADP+ <=> Riboflavin + NADPH + H+ (R05707, EC 1.5.1.41). Catalysed by NAD(P)H-flavin reductase: C1192_16295.
- D-Sorbitol <=> Sorbitol 6-phosphate. Protein N(pi)-phospho-L-histidine + D-Sorbitol <=> Protein histidine + Sorbitol 6-phosphate (R05820, EC 2.7.1.198). Catalysed by glucitol/sorbitol PTS system EIIA component: C1192_22130; glucitol/sorbitol PTS system EIIB component: srlE (C1192_22135); glucitol/sorbitol PTS system EIIC component: srlA (C1192_22140).
- Sorbitol 6-phosphate <=> Sorbose 1-phosphate. Sorbitol 6-phosphate + NADP+ <=> Sorbose 1-phosphate + NADPH + H+ (R03234, EC 1.1.1.-). Catalysed by L-sorbose 1-phosphate reductase: C1192_18395, C1192_20915.
- Sorbitol 6-phosphate <=> D-Fructose 6-phosphate. Sorbitol 6-phosphate + NAD+ <=> D-Fructose 6-phosphate + NADH + H+ (R07133, EC 1.1.1.140). Catalysed by sorbitol-6-phosphate 2-dehydrogenase: C1192_18420, C1192_22125.
- L-Allothreonine <=> Glycine. L-Allothreonine <=> Glycine + Acetaldehyde (R06171, EC 4.1.2.48). Catalysed by threonine aldolase: C1192_07940.
- Quinate <=> 3-Dehydroquinate. Quinate + NADP+ <=> 3-Dehydroquinate + NADPH + H+ (R06846, EC 1.1.1.282). Catalysed by quinate/shikimate dehydrogenase: C1192_03790.
- (6Z,9Z,12Z)-Octadecatrienoic acid <=> Linoleate. Linoleate + 2 Reduced ferredoxin + Oxygen + 2 H+ <=> (6Z,9Z,12Z)-Octadecatrienoic acid + 2 Oxidized ferredoxin + 2 H2O (R07063, EC 1.14.19.46). Catalysed by sn-1 linoleoyl-lipid 6-desaturase: C1192_05945.
- (R)-Lipoate <=> Lipoyl-AMP. ATP + (R)-Lipoate <=> Diphosphate + Lipoyl-AMP (R07770, EC 6.3.1.20). Catalysed by lipoate---protein ligase: lplA.
- 4-Fluoromuconolactone <=> 2-Maleylacetate. 4-Fluoromuconolactone + H2O <=> 2-Maleylacetate + Hydrofluoric acid (R08121, EC 3.1.1.45). Catalysed by carboxymethylenebutenolidase: C1192_16355, C1192_20505.
- N-Acetyl-D-galactosamine <=> N-Acetyl-D-galactosamine 6-phosphate. N-Acetyl-D-galactosamine + Protein N(pi)-phospho-L-histidine <=> N-Acetyl-D-galactosamine 6-phosphate + Protein histidine (R08366, EC 2.7.1.-). Catalysed by N-acetylgalactosamine PTS system EIIA component: C1192_20030; N-acetylgalactosamine PTS system EIIB component: C1192_20015; N-acetylgalactosamine PTS system EIIC component: C1192_20020; N-acetylgalactosamine PTS system EIID component: C1192_20025.
- D-Galactosamine <=> D-Galactosamine 6-phosphate. D-Galactosamine + Protein N(pi)-phospho-L-histidine <=> D-Galactosamine 6-phosphate + Protein histidine (R08367, EC 2.7.1.-). Catalysed by N-acetylgalactosamine PTS system EIIA component: C1192_20030; galactosamine PTS system EIIB component: C1192_20045; galactosamine PTS system EIID component: C1192_20055.
- Reduced riboflavin <=> Riboflavin. Reduced riboflavin + NAD+ <=> Riboflavin + NADH + H+ (R09750, EC 1.5.1.41). Catalysed by NAD(P)H-flavin reductase: C1192_16295.
- Linamarin <=> Acetone cyanohydrin. Linamarin + H2O <=> Acetone cyanohydrin + beta-D-Glucose (R10040, EC 3.2.1.21). Catalysed by beta-glucosidase: C1192_01295.
- Biotin sulfoxide <=> Biotin. Biotin sulfoxide + NADPH + H+ <=> Biotin + NADP+ + H2O (R10127, EC 1.-.-.-). Catalysed by biotin/methionine sulfoxide reductase: C1192_15785.
- Propane-1,2-diol <=> Hydroxyacetone. Propane-1,2-diol + NAD+ <=> Hydroxyacetone + NADH + H+ (R10717, EC 1.1.1.6). Catalysed by glycerol dehydrogenase: gldA.
- L-Allothreonine <=> L-2-Amino-3-oxobutanoic acid. L-Allothreonine + NADP+ <=> L-2-Amino-3-oxobutanoic acid + NADPH + H+ (R10851, EC 1.1.1.381). Catalysed by 3-hydroxy acid dehydrogenase / malonic semialdehyde reductase: C1192_04980.
- (S)-2-Aminobutanoate <=> 2-Oxobutanoate. (S)-2-Aminobutanoate + 2-Oxoglutarate <=> 2-Oxobutanoate + L-Glutamate (R10991, EC 2.6.1.42). Catalysed by branched-chain amino acid aminotransferase: C1192_16715.
- (S)-2-Aminobutanoate <=> gamma-L-Glutamyl-L-2-aminobutyrate. ATP + L-Glutamate + (S)-2-Aminobutanoate <=> ADP + Orthophosphate + gamma-L-Glutamyl-L-2-aminobutyrate (R10993, EC 6.3.2.2). Catalysed by glutamate---cysteine ligase: gshA.
- gamma-L-Glutamyl-L-2-aminobutyrate <=> Ophthalmate. ATP + gamma-L-Glutamyl-L-2-aminobutyrate + Glycine <=> ADP + Orthophosphate + Ophthalmate (R10994, EC 6.3.2.3). Catalysed by glutathione synthase: C1192_20825.
- (R)-Lipoate <=> Enzyme N6-(lipoyl)lysine. ATP + (R)-Lipoate + [Lipoyl-carrier protein]-L-lysine <=> Protein N6-(lipoyl)lysine + AMP + Diphosphate (R11143, EC 6.3.1.20). Catalysed by lipoate---protein ligase: lplA.
- Acyl-[acyl-carrier protein] <=> Acyl phosphate. Acyl-[acyl-carrier protein] + Orthophosphate <=> Acyl phosphate + Acyl-carrier protein (R12240, EC 2.3.1.274). Catalysed by phosphate acyltransferase: C1192_06815.
- (R)-Lipoate <=> Lipoylprotein. ATP + (R)-Lipoate + Glycine cleavage system H <=> Lipoylprotein + AMP + Diphosphate (R12433, EC 6.3.1.20). Catalysed by lipoate---protein ligase: lplA.
- Dihydrolipoate <=> Dihydrolipoyl-AMP. ATP + Dihydrolipoate <=> Dihydrolipoyl-AMP + Diphosphate (R12434). Catalysed by lipoate---protein ligase: lplA.
- Daidzin <=> Daidzein. Daidzin + H2O <=> Daidzein + beta-D-Glucose (R13051, EC 3.2.1.21). Catalysed by beta-glucosidase: C1192_01295.
- Acyl-[acyl-carrier protein] + Malonyl-[acyl-carrier protein] <=> 3-Oxoacyl-[acyl-carrier protein] + CO2 + Acyl-carrier protein (R02768, EC 2.3.1.179, 2.3.1.41). Catalysed by 3-oxoacyl-[acyl-carrier-protein] synthase I: C1192_00125; 3-oxoacyl-[acyl-carrier-protein] synthase II: C1192_06790.

Other genes on the map
- C1192_08665: cytochrome bd-I oxidase subunit CydX [K00424; EC 7.1.1.7]
- atpA (C1192_16890): F0F1 ATP synthase subunit alpha [K02111; EC 7.1.2.2, 7.2.2.1]
- atpD (C1192_16900): ATP synthase subunit beta [K02112; EC 7.1.2.2, 7.2.2.1]
- C1192_16885: F0F1 ATP synthase subunit delta [K02113]
- atpC (C1192_16905): ATP synthase epsilon chain [K02114]
- C1192_16895: F0F1 ATP synthase subunit gamma [K02115]
- C1192_10510: cytochrome o ubiquinol oxidase subunit III [K02299]
- C1192_10515: cytochrome o ubiquinol oxidase subunit IV [K02300]
- C1192_21630: L-fucose mutarotase [K02431; EC 5.1.3.29]
- C1192_09325: glucosamine-6-phosphate deaminase [K02564; EC 3.5.99.6]
- C1192_17490: lipopolysaccharide 1 [K02840; EC 2.4.1.-]
- C1192_17525: lipopolysaccharide heptosyltransferase RfaC [K02841; EC 2.4.99.23]
- C1192_17530: ADP-heptose--LPS heptosyltransferase RfaF [K02843; EC 2.4.99.24]
- C1192_17475: glycosyltransferase family 1 protein [K02844; EC 2.4.1.-]
- C1192_17520: O-antigen ligase RfaL [K02847; EC 2.4.99.26]
- C1192_17480: lipopolysaccharide core heptose(I) kinase RfaP [K02848; EC 2.7.1.235]
- C1192_17470: lipopolysaccharide core heptosyltransferase RfaQ [K02849; EC 2.4.99.25]
- C1192_17505: lipopolysaccharide core heptose(II) kinase RfaY [K02850; EC 2.7.1.-]
- C1192_17495: lipopolysaccharide 3-alpha-galactosyltransferase [K03275; EC 2.4.1.-]
- C1192_17500: glycosyltransferase family 8 protein [K03276; EC 2.4.1.-]
- C1192_17515: lipopolysaccharide N-acetylglucosaminyltransferase [K03280; EC 2.4.1.56]
- C1192_07245: pentaheme c-type cytochrome TorC [K03532]
- C1192_07235: molecular chaperone TorD [K03533]
- C1192_12550: peptidoglycan synthase FtsI [K03587; EC 3.4.16.4]
- C1192_13785: monofunctional biosynthetic peptidoglycan transglycosylase [K03814; EC 2.4.99.28]
- C1192_06690: NAD(P)/FAD-dependent oxidoreductase [K03885; EC 1.6.5.9]
- mrcB (C1192_12195): penicillin-binding protein 1B [K05365; EC 2.4.99.28, 3.4.16.4]
- C1192_14820: carboxypeptidase/penicillin-binding protein 1A [K05366; EC 2.4.99.28, 3.4.16.4]
- C1192_22905: penicillin-binding protein 1C [K05367; EC 2.4.99.28]
- C1192_09530: penicillin-binding protein 2 [K05515; EC 3.4.16.4]
- C1192_01840: serine-type D-Ala-D-Ala carboxypeptidase DacD [K07258; EC 3.4.16.4]
- C1192_08100: serine-type D-Ala-D-Ala carboxypeptidase [K07258; EC 3.4.16.4]
- C1192_09545: serine-type D-Ala-D-Ala carboxypeptidase [K07258; EC 3.4.16.4]
- C1192_13650: serine-type D-Ala-D-Ala carboxypeptidase [K07259; EC 3.4.16.4, 3.4.21.-]
- C1192_07325: cytochrome bd-II oxidase subunit CbdX [K22501; EC 7.1.1.7]
- C1192_13515: SCP2 domain-containing protein [K24843]

Modules complete in this genome
- Valine/isoleucine biosynthesis, pyruvate => valine / 2-oxobutanoate => isoleucine (M00019)
- Serine biosynthesis, glycerate-3P => serine (M00020)
- Cysteine biosynthesis, serine => cysteine (M00021)
- Shikimate pathway, phosphoenolpyruvate + erythrose-4P => chorismate (M00022)
- Tryptophan biosynthesis, chorismate => tryptophan (M00023)
- Phenylalanine biosynthesis, chorismate => phenylpyruvate => phenylalanine (M00024)
- Tyrosine biosynthesis, chorismate => HPP => tyrosine (M00025)
- GABA (gamma-Aminobutyrate) shunt (M00027)
- Riboflavin biosynthesis, plants and bacteria, GTP => riboflavin/FMN/FAD (M00125)
- Tetrahydrofolate biosynthesis, GTP => THF (M00126)
- C10-C20 isoprenoid biosynthesis, bacteria (M00364)
- Histidine biosynthesis, PRPP => histidine (M00026)
- Ornithine biosynthesis, glutamate => ornithine (M00028)
- Thiamine biosynthesis, prokaryotes, AIR (+ DXP/tyrosine) => TMP/TPP (M00127)
- De novo purine biosynthesis, PRPP + glutamine => IMP (M00048)
- Adenine ribonucleotide biosynthesis, IMP => ADP,ATP (M00049)
- Guanine ribonucleotide biosynthesis, IMP => GDP,GTP (M00050)
- De novo pyrimidine biosynthesis, glutamine (+ PRPP) => UMP (M00051)
- Pyrimidine ribonucleotide biosynthesis, UMP => UDP/UTP,CDP/CTP (M00052)
- Deoxyribonucleotide biosynthesis, ADP/GDP/CDP/UDP => dATP/dGTP/dCTP/dUTP (M00053)
- beta-Oxidation, acyl-CoA synthesis (M00086)
- Polyamine biosynthesis, arginine => agmatine => putrescine => spermidine (M00133)
- KDO2-lipid A biosynthesis, Raetz pathway, LpxL-LpxM type (M00060)
- Glucuronate degradation, glucuronate => pyruvate + glyceraldehyde-3P (M00061)
- CMP-KDO biosynthesis, ribulose-5P => CMP-KDO (M00063)
- ADP-LDmanHep biosynthesis, sedoheptulose-7P => ADP-LDmanHep (M00064)
- Cytochrome bd ubiquinol oxidase (M00153)
- Histidine degradation, histidine => N-formiminoglutamate => glutamate (M00045)
- NADH:quinone oxidoreductase, prokaryotes (M00144)
- Succinate dehydrogenase, prokaryotes (M00149)
- Citrate cycle, first carbon oxidation, oxaloacetate => 2-oxoglutarate (M00010)
- Citrate cycle, second carbon oxidation, 2-oxoglutarate => oxaloacetate (M00011)
- Glyoxylate cycle (M00012)
- Glycolysis, core module involving three-carbon compounds (M00002)
- Gluconeogenesis, oxaloacetate => fructose-6P (M00003)
- Pentose phosphate pathway (Pentose phosphate cycle) (M00004)
- PRPP biosynthesis, ribose-5P => PRPP (M00005)
- Pentose phosphate pathway, oxidative phase, glucose-6P => ribulose-5P (M00006)
- Glycolysis (Embden-Meyerhof pathway), glucose => pyruvate (M00001)
- NAD biosynthesis, aspartate => quinolinate => NAD (M00115)
- Menaquinone biosynthesis, chorismate (+ polyprenyl-PP) => menaquinol (M00116)
- Ubiquinone biosynthesis, prokaryotes, chorismate (+ polyprenyl-PP) => ubiquinol (M00117)
- Glutathione biosynthesis, glutamate => glutathione (M00118)
- Pantothenate biosynthesis, valine/L-aspartate => pantothenate (M00119)
- Pentose phosphate pathway, non-oxidative phase, fructose-6P => ribose-5P (M00007)
- Entner-Doudoroff pathway, glucose-6P => glyceraldehyde-3P + pyruvate (M00008)
- Citrate cycle (TCA cycle, Krebs cycle) (M00009)
- Proline biosynthesis, glutamate => proline (M00015)
- Lysine biosynthesis, succinyl-DAP pathway, aspartate => lysine (M00016)
- Methionine biosynthesis, aspartate => homoserine => methionine (M00017)
- Threonine biosynthesis, aspartate => homoserine => threonine (M00018)
- Coenzyme A biosynthesis, pantothenate => CoA (M00120)
- Heme biosynthesis, plants and bacteria, glutamate => heme (M00121)
- Biotin biosynthesis, pimeloyl-ACP/CoA => biotin (M00123)
- Pyridoxal phosphate biosynthesis, erythrose-4P => pyridoxal-P (M00124)
- C5 isoprenoid biosynthesis, non-mevalonate pathway (M00096)
- Assimilatory sulfate reduction, sulfate => H2S (M00176)
- Trans-cinnamate degradation, trans-cinnamate => acetyl-CoA (M00545)
- UDP-Glc biosynthesis, Glc => UDP-Glc (M00549)
- Ascorbate degradation, ascorbate => D-xylulose-5P (M00550)
- Galactonate degradation, De Ley-Doudoroff pathway, galactonate => glycerate-3P (M00552)
- Glycine cleavage system (M00621)
- Galactose degradation, Leloir pathway, galactose => alpha-D-glucose-1P (M00632)
- Und-P-alpha-L-Ara4N biosynthesis, UDP-Glc => UDP-L-Ara4FN => Und-P-alpha-L-Ara4N (M00761)
- Cytochrome o ubiquinol oxidase (M00417)
- UDP-Gal biosynthesis, Gal => UDP-Gal (M00554)
- Dissimilatory nitrate reduction, nitrate => ammonia (M00530)
- Isoleucine biosynthesis, threonine => 2-oxobutanoate => isoleucine (M00570)
- Pimeloyl-ACP biosynthesis, BioC-BioH pathway, malonyl-ACP => pimeloyl-ACP (M00572)
- Galacturonate degradation, bacteria, galacturonate => pyruvate + glyceraldehyde-3P (M00631)
- F-type ATPase, prokaryotes and chloroplasts (M00157)
- Phosphate acetyltransferase-acetate kinase pathway, acetyl-CoA => acetate (M00579)
- Leucine biosynthesis, 2-oxoisovalerate => 2-oxoisocaproate (M00432)
- Fatty acid biosynthesis, initiation (M00082)
- Fatty acid biosynthesis, elongation (M00083)
- CAM (Crassulacean acid metabolism), dark (M00168)
- Pyruvate oxidation, pyruvate => acetyl-CoA (M00307)
- beta-Oxidation (M00087)
- Phosphatidylethanolamine (PE) biosynthesis, PA => PS => PE (M00093)
- Arginine biosynthesis, ornithine => arginine (M00844)
- Siroheme biosynthesis, glutamyl-tRNA => siroheme (M00846)
- Glycogen degradation, glycogen => glucose-6P (M00855)
- Glycogen biosynthesis, glucose-1P => glycogen/starch (M00854)
- Arginine succinyltransferase pathway, arginine => glutamate (M00879)
- Lipoic acid biosynthesis, plants and bacteria, octanoyl-ACP => dihydrolipoyl-E2/H (M00881)
- Molybdenum cofactor biosynthesis, GTP => molybdenum cofactor (M00880)
- Pyrimidine deoxyribonucleotide biosynthesis, UDP => dTTP (M00938)
- Proline degradation, proline => glutamate (M00970)
- Guanine ribonucleotide degradation, GMP => Urate (M00959)
- UDP-GlcNAc biosynthesis, prokaryotes, Fru-6P => UDP-GlcNAc (M00909)
- Adenine ribonucleotide degradation, AMP => Urate (M00958)
- Thiamine salvage pathway, HMP/HET => TMP (M00899)
- Ubiquinone biosynthesis, O2-independent, prokaryotes, chorismate (+ polyprenyl-PP) => ubiquinol (M00989)
- UDP-MurNAc biosynthesis, Fru-6P => UDP-MurNAc (M00995)
- GDP-L-Fuc biosynthesis, GDP-Man => GDP-L-Fuc (M01016)
- PreQ1 biosynthesis, GTP => 7-Aminomethyl-7-deazaguanine (M00988)
- UDP-ManNAcA biosynthesis, UDP-GlcNAc => UDP-ManNAcA (M01014)
- dTDP-D-Fuc4NAc biosynthesis, Glc-1P => dTDP-D-Fuc4NAc (M01025)
- Methylcitrate cycle (M00982)
- GDP-Man biosynthesis, Fru-6P => GDP-Man (M01000)

Related pathways
- Glycolysis / Gluconeogenesis; Citrate cycle (TCA cycle); Pentose phosphate pathway; Pentose and glucuronate interconversions; Fructose and mannose metabolism; Galactose metabolism; Ascorbate and aldarate metabolism; Fatty acid biosynthesis; Fatty acid degradation; Secondary bile acid biosynthesis; Ubiquinone and other terpenoid-quinone biosynthesis; Oxidative phosphorylation; Arginine biosynthesis; Purine metabolism; Pyrimidine metabolism; Alanine, aspartate and glutamate metabolism; Glycine, serine and threonine metabolism; Monobactam biosynthesis; Cysteine and methionine metabolism; Valine, leucine and isoleucine degradation; Valine, leucine and isoleucine biosynthesis; Lysine biosynthesis; Lysine degradation; Arginine and proline metabolism; Carbapenem biosynthesis; Histidine metabolism; Tyrosine metabolism; Phenylalanine metabolism; Chlorocyclohexane and chlorobenzene degradation; Benzoate degradation; Fluorobenzoate degradation; Tryptophan metabolism; Phenylalanine, tyrosine and tryptophan biosynthesis; Novobiocin biosynthesis; beta-Alanine metabolism; Taurine and hypotaurine metabolism; Selenocompound metabolism; Cyanoamino acid metabolism; D-Amino acid metabolism; Glutathione metabolism; Starch and sucrose metabolism; Other glycan degradation; Amino sugar and nucleotide sugar metabolism; Streptomycin biosynthesis; Polyketide sugar unit biosynthesis; Acarbose and validamycin biosynthesis; Lipopolysaccharide biosynthesis; O-Antigen nucleotide sugar biosynthesis; O-Antigen repeat unit biosynthesis; Exopolysaccharide biosynthesis; Peptidoglycan biosynthesis; Teichoic acid biosynthesis; Glycerolipid metabolism; Inositol phosphate metabolism; Glycerophospholipid metabolism; Ether lipid metabolism; Linoleic acid metabolism; alpha-Linolenic acid metabolism; Sphingolipid metabolism; Pyruvate metabolism; Dioxin degradation; Xylene degradation; Toluene degradation; Chloroalkane and chloroalkene degradation; Naphthalene degradation; Aminobenzoate degradation; Glyoxylate and dicarboxylate metabolism; Nitrotoluene degradation; Propanoate metabolism; Butanoate metabolism; C5-Branched dibasic acid metabolism; One carbon pool by folate; Methane metabolism; Carbon fixation by Calvin cycle; Other carbon fixation pathways; Thiamine metabolism; Riboflavin metabolism; Vitamin B6 metabolism; Nicotinate and nicotinamide metabolism; Pantothenate and CoA biosynthesis; Biotin metabolism; Lipoic acid metabolism; Folate biosynthesis; Porphyrin metabolism; Terpenoid backbone biosynthesis; Pinene, camphor and geraniol degradation; Nitrogen metabolism; Sulfur metabolism; Caprolactam degradation; Degradation of flavonoids; Biosynthesis of various plant secondary metabolites; Biosynthesis of unsaturated fatty acids; Biosynthesis of siderophore group nonribosomal peptides
